[2Fe-2S] iron-sulfur cluster biosynthesis in an organism or community that the file does not name
Subsystem of bin_026 (David-Lee86/min-com-choc), a genome-scale metabolic model of an organism or community that the file does not name. It holds 10 reactions and 9 genes.

- L-cysteine + an [L-cysteine desulfurase] → L-alanine + an S-sulfanyl-[L-cysteine desulfurase] in the cytosol. IscS, encoded by (bin_026_contig191_5283_5525_+) or (bin_026_contig327_8935_9300_+) or (bin_026_contig327_9317_9835_+) or (bin_026_contig443_565_837_-) or (bin_026_contig57_26036_26356_-) or (bin_026_contig57_26377_26523_-) or (bin_026_contig57_25336_26076_-) or (bin_026_contig154_427_1530_-) or (bin_026_contig443_956_1852_-).
- an S-sulfanyl-[L-cysteine desulfurase] + a [disordered-form [Fe-S] cluster scaffold protein] → an S-sulfanyl-[cysteine desulfurase]-[disordered-form scaffold protein] complex in the cytosol. RXN-14381, no gene assigned.
- an S-sulfanyl-[cysteine desulfurase]-[disordered-form scaffold protein] complex → a [cysteine desulfurase]-S-sulfanyl-[disordered-form scaffold protein] complex in the cytosol. RXN-14384, no gene assigned.
- L-cysteine + a [cysteine desulfurase]-S-sulfanyl-[disordered-form scaffold protein] complex → L-alanine + an S-sulfanyl-[cysteine desulfurase]-S-sulfanyl-[disordered-form scaffold protein] complex in the cytosol. RXN-14385, encoded by (bin_026_contig191_5283_5525_+) or (bin_026_contig327_8935_9300_+) or (bin_026_contig327_9317_9835_+) or (bin_026_contig443_565_837_-) or (bin_026_contig57_26036_26356_-) or (bin_026_contig57_26377_26523_-) or (bin_026_contig57_25336_26076_-) or (bin_026_contig154_427_1530_-) or (bin_026_contig443_956_1852_-).
- an S-sulfanyl-[cysteine desulfurase]-S-sulfanyl-[disordered-form scaffold protein] complex → a [cysteine desulfurase]-(S-sulfanyl)2-[disordered-form scaffold protein] complex in the cytosol. RXN-14386, no gene assigned.
- a [cysteine desulfurase]-(S-sulfanyl)2-[disordered-form scaffold protein] complex + 2 Fe3+ → a [cysteine desulfurase]-[scaffold protein-(2Fe-2S)] complex in the cytosol. RXN-14387, no gene assigned.
- a [cysteine desulfurase]-[scaffold protein-(2Fe-2S)] complex + an [Fe-S cluster biosynthesis co-chaperone] → a [co-chaperone]-[scaffold protein-(2Fe-2S)] complex + an [L-cysteine desulfurase] in the cytosol. RXN-14388, no gene assigned.
- a [co-chaperone]-[scaffold protein-(2Fe-2S)] complex + an [Fe-S cluster biosynthesis chaperone]-ATP → a [chaperone-ATP]-[co-chaperone]-[scaffold protein-(2Fe-2S)] complex in the cytosol. RXN-14389, no gene assigned.
- a [chaperone-ATP]-[co-chaperone]-[scaffold protein-(2Fe-2S)] complex + an apo-iron-sulfur protein → a [chaperone-ADP]-[disordered-form scaffold protein] complex + an [Fe-S cluster biosynthesis co-chaperone] + an [2Fe-2S] cluster protein + phosphate in the cytosol. RXN-14390, no gene assigned.
- a [chaperone-ADP]-[disordered-form scaffold protein] complex + ATP → an [Fe-S cluster biosynthesis chaperone]-ATP + a [disordered-form [Fe-S] cluster scaffold protein] + ADP in the cytosol. RXN-14391, no gene assigned.